Streptomycin biosynthesis in Edwardsiella tarda (strain FL6-60)
Subsystem of Path2Models BMID000000142053, a genome-scale metabolic model of Edwardsiella tarda (strain FL6-60). It holds 5 reactions and 5 genes.
The model assigns no subsystems; reactions are grouped by the KEGG pathway of their KEGG reaction, so a group may be only a fragment of its pathway. Arrows are two-way because the pipeline did not curate directions.

1. ATP:D-glucose 6-phosphotransferase, EC 2.7.1.1, 2.7.1.2
   H(+) + beta-D-glucose 6-phosphate(2-) + ADP <-> ATP + D-glucopyranose  (intracellular)
   Genes: ETAF_1069

2. 1D-myo-Inositol 3-phosphate phosphohydrolase, EC 3.1.3.25
   H2O + 1D-myo-inositol 3-phosphate(2-) <-> myo-inositol + phosphate  (intracellular)
   Genes: ETAF_2557

3. dTDPglucose 4,6-hydro-lyase, EC 4.2.1.46
   H2O + dTDP-4-dehydro-6-deoxy-alpha-D-glucose <-> dTDP-alpha-D-glucose  (intracellular)
   Genes: ETAF_0078

4. dTTP:alpha-D-glucose-1-phosphate thymidylyltransferase, EC 2.7.7.24, 2.7.7.33
   H(+) + diphosphate(3-) + dTDP-alpha-D-glucose <-> H(+) + dTTP(3-) + alpha-D-glucose 1-phosphate(2-)  (intracellular)
   Genes: ETAF_0079

5. alpha-D-Glucose 1-phosphate 1,6-phosphomutase, EC 5.4.2.2, 5.4.2.5
   beta-D-glucose 6-phosphate(2-) <-> alpha-D-glucose 1-phosphate(2-)  (intracellular)
   Genes: ETAF_2346